Lactobacillus floricola DSM 23037 = JCM 16512 (Tjmoutinho/Lactobacillus): genome-scale metabolic model of Holzapfeliella floricola DSM 23037 = JCM 16512
File 1423744.3.xml in the GitHub repository Tjmoutinho/Lactobacillus.

The model has 891 reactions, 998 metabolites and 504 genes. Metabolites by compartment: cytosol 918, extracellular 80.
The model file names no subsystems; reactions are grouped by the subsystem or pathway that their identifiers have in BiGG, VMH, KEGG or MetaCyc, so a group may be only a fragment of its pathway.

Subsystems (reactions, genes):
- Reactions with no subsystem: 281, 241
- Transport: 82, 41
- Exchange and demand reactions: 81, 0
- Purine metabolism: 40, 49
- Pyrimidine metabolism: 36, 54
- Porphyrin and chlorophyll metabolism: 26, 2
- Fatty acid biosynthesis: 18, 7
- Glycolysis / Gluconeogenesis: 14, 20
- Glycine, serine and threonine metabolism: 14, 15
- Pentose phosphate pathway: 13, 16
- Cysteine and methionine metabolism: 12, 13
- Amino sugar and nucleotide sugar metabolism: 11, 14
- Ubiquinone and other terpenoid-quinone biosynthesis: 11, 3
- Folate biosynthesis: 10, 7
- One carbon pool by folate: 10, 8
- Alanine, aspartate and glutamate metabolism: 9, 13
- Pantothenate and CoA biosynthesis: 9, 7
- Nicotinate and nicotinamide metabolism: 9, 14
- Lysine biosynthesis: 8, 6
- Terpenoid backbone biosynthesis: 8, 10
- Peptidoglycan biosynthesis: 7, 8
- Propanoate metabolism: 7, 7
- Glycerophospholipid metabolism: 7, 7
- Naphthalene degradation: 7, 3
- Galactose metabolism: 6, 9
- Arginine and proline metabolism: 6, 4
- Anthocyanin biosynthesis: 6, 2
- Pyruvate metabolism: 6, 8
- Vitamin B6 metabolism: 5, 3
- Fructose and mannose metabolism: 5, 7
- Primary bile acid biosynthesis: 4, 2
- Phenylalanine, tyrosine and tryptophan biosynthesis: 4, 5
- Steroid biosynthesis: 4, 1
- Retinol metabolism: 4, 2
- Pentose and glucuronate interconversions: 4, 8
- Thiamine metabolism: 4, 3
- Glutathione metabolism: 4, 5
- Methane metabolism: 3, 6
- Geraniol degradation: 3, 2
- Carbon fixation in photosynthetic organisms: 3, 6
- Riboflavin metabolism: 3, 2
- Histidine metabolism: 3, 5
- Valine, leucine and isoleucine degradation: 3, 2
- Drug metabolism - cytochrome P450: 3, 1
- Nitrogen metabolism: 3, 1
- D-Glutamine and D-glutamate metabolism: 3, 5
- Limonene and pinene degradation: 2, 2
- Taurine and hypotaurine metabolism: 2, 2
- Lysine degradation: 2, 1
- Arachidonic acid metabolism: 2, 1
- Ether lipid metabolism: 2, 2
- superpathway of chorismate metabolism: 2, 2
- Polycyclic aromatic hydrocarbon degradation: 2, 2
- Chloroalkane and chloroalkene degradation: 2, 1
- Streptomycin biosynthesis: 2, 3
- Glyoxylate and dicarboxylate metabolism: 2, 2
- Tryptophan metabolism: 2, 2
- D-Alanine metabolism: 2, 2
- Carotenoid biosynthesis: 2, 3
- Drug metabolism - other enzymes: 2, 3
- homospermidine biosynthesis: 1, 2
- (aminomethyl)phosphonate degradation: 1, 1
- Tropane, piperidine and pyridine alkaloid biosynthesis: 1, 2
- Phosphonate and phosphinate metabolism: 1, 2
- pyruvate fermentation to opines: 1, 1
- poly(ribitol phosphate) wall teichoic acid biosynthesis I (B. subtilis): 1, 2
- Sphingolipid metabolism: 1, 2
- fructan biosynthesis: 1, 3
- glycerol degradation I: 1, 1
- citrate lyase activation: 1, 3
- Clavulanic acid biosynthesis: 1, 1
- Synthesis and degradation of ketone bodies: 1, 1
- Starch and sucrose metabolism: 1, 2
- Butanoate metabolism: 1, 2
- rubber biosynthesis: 1, 3
- beta-Alanine metabolism: 1, 1
- sophoraflavanone G biosynthesis: 1, 1
- Fatty Acid Degradation: 1, 1
- heterolactic fermentation: 1, 1
- ATP biosynthesis: 1, 8
- Lipopolysaccharide biosynthesis: 1, 1
- superpathway of methylglyoxal degradation: 1, 2
- Cyanoamino acid metabolism: 1, 1
- Metabolism of xenobiotics by cytochrome P450: 1, 1
- Ascorbate and aldarate metabolism: 1, 1
- Glycosphingolipid biosynthesis - ganglio series: 1, 1
- Benzoate degradation: 1, 1
- L-methionine salvage from L-homocysteine: 1, 1
- L-lysine biosynthesis V: 1, 2
- Sesquiterpenoid and triterpenoid biosynthesis: 1, 1
- Glycerolipid metabolism: 1, 1
- Atrazine degradation: 1, 1
- C5-Branched dibasic acid metabolism: 1, 1
- Tyrosine metabolism: 1, 1
- sedoheptulose bisphosphate bypass: 1, 4
- pyruvate fermentation to ethanol II: 1, 1
- pentose phosphate pathway (oxidative branch) I: 1, 1
- Phenylalanine metabolism: 1, 1
- superpathway of ergosterol biosynthesis I: 1, 0
- L-isoleucine degradation I: 1, 0
- hydrogen oxidation III (anaerobic, NADP): 1, 0
- L-leucine degradation I: 1, 0
- mixed acid fermentation: 1, 0
- enterobacterial common antigen biosynthesis: 1, 0

Biomass reaction GramPositiveBiomass auto biomass: 41.2914 ATP + 0.00793966 NAD + 0.00793966 NADP + 0.00793966 CoA + 0.00793966 FAD + 0.00793966 Pyridoxal phosphate + 0.00793966 S-Adenosyl-L-methionine + 0.261005 L-Glutamate + 0.00793966 Heme + 0.00793966 Mn2+ + 0.409331 Glycine + 0.00793966 Zn2+ + 0.267561 L-Alanine + 0.0424026 GTP + 0.323695 L-Lysine + 0.148326 L-Aspartate + 0.00793966 GSH + 0.00793966 Sulfate + 0.193398 L-Arginine + 0.0261242 CTP + 0.261005 L-Glutamine + 0.216753 L-Serine + 0.00793966 TPP + 0.00793966 Cu2+ + 0.113498 L-Methionine + 0.0282247 UTP + 0.00793966 Ca2+ + 0.0544956 L-Tryptophan + 0.176189 L-Phenylalanine + 41.257 H+ + 0.11104 L-Tyrosine + 0.056954 L-Cysteine + 0.00793966 Tetrahydrofolate + 0.00793966 Cl- + 0.34746 L-Leucine + 0.0176264 dATP + 0.00793966 Putrescine + 0.0819482 L-Histidine + 0.161028 L-Proline + 0.148326 L-Asparagine + 0.00793966 Co2+ + 0.307716 L-Valine + 0.186842 L-Threonine + 0.00793966 Calomide + 0.00793966 10-Formyltetrahydrofolate + 0.00793966 K+ + 0.00793966 Riboflavin + 0.00925131 dGTP + 0.00793966 Mg + 0.00793966 Spermidine + 0.270429 L-Isoleucine + 0.00793966 5-Methyltetrahydrofolate + 0.00925131 dCTP + 0.0176264 TTP + 0.00793966 Siroheme + 0.00180606 Bactoprenyl diphosphate + 0.00793966 Fe2+ + 0.00793966 fe3 + 0.00180606 tcam + 0.00793966 ACP + 0.00793966 2-Demethylmenaquinone 8 + 0.00793966 Menaquinone 8 + 0.00858713 phosphatidylethanolamine dioctadecanoyl + 0.00858713 Phosphatidylglycerol dioctadecanoyl + 0.00793966 Ubiquinone-8 + 0.00180606 Peptidoglycan polymer (n subunits) + 0.00180606 glycerol teichoic acid (n=45), linked, unsubstituted + 0.00180606 glycerol teichoic acid (n=45), linked, D-ala substituted + 0.00180606 glycerol teichoic acid (n=45), linked, glucose substituted + 0.00858713 Diisoheptadecanoylphosphatidylethanolamine + 0.00858713 Dianteisoheptadecanoylphosphatidylethanolamine + 0.00858713 Diisoheptadecanoylphosphatidylglycerol + 0.00858713 Dianteisoheptadecanoylphosphatidylglycerol + 0.00180606 Stearoyllipoteichoic acid (n=24), linked, unsubstituted + 0.00180606 Isoheptadecanoyllipoteichoic acid (n=24), linked, unsubstituted + 0.00180606 Anteisoheptadecanoyllipoteichoic acid (n=24), linked, unsubstituted + 0.00180606 Stearoyllipoteichoic acid (n=24), linked, glucose substituted + 0.00180606 Isoheptadecanoyllipoteichoic acid (n=24), linked, glucose substituted + 0.00180606 Anteisoheptadecanoyllipoteichoic acid (n=24), linked, glucose substituted + 0.00180606 Stearoyllipoteichoic acid (n=24), linked, N-acetyl-D-glucosamine + 0.00180606 Isoheptadecanoyllipoteichoic acid (n=24), linked, N-acetyl-D-glucosamine + 0.00180606 Anteisoheptadecanoyllipoteichoic acid (n=24), linked, N-acetyl-D-glucosamine + 0.00180606 Stearoyllipoteichoic acid (n=24), linked, D-alanine substituted + 0.00180606 Isoheptadecanoyllipoteichoic acid (n=24), linked, D-alanine substituted + 0.00180606 Anteisoheptadecanoyllipoteichoic acid (n=24), linked, D-alanine substituted + 0.00858713 Stearoylcardiolipin (B. subtilis) + 0.00858713 Isoheptadecanoylcardiolipin (B. subtilis) + 0.00858713 Anteisoheptadecanoylcardiolipin (B. subtilis) + Protein biosynthesis + DNA replication + RNA transcription => 45.354 H2O + 41.257 ADP + 41.2491 Phosphate + 0.184902 PPi + 0.00793966 Dimethylbenzimidazole + 0.00793966 Cobinamide + Biomass + 0.00793966 apo-ACP + 0.00722423 Peptidoglycan polymer (n-1 subunits)